Fatty acid degradation in Rhizobium meliloti (strain 1021)
Subsystem of Path2Models BMID000000141718, a genome-scale metabolic model of Rhizobium meliloti (strain 1021). It holds 36 reactions and 73 genes.
The model assigns no subsystems; reactions are grouped by the KEGG pathway of their KEGG reaction, so a group may be only a fragment of its pathway. Arrows are two-way because the pipeline did not curate directions.

reaction | equation | compartment | EC | gene rule | PMID
(S)-3-Hydroxybutanoyl-CoA hydro-lyase | H2O + crotonoyl-CoA(4-) <-> (S)-3-hydroxybutanoyl-CoA(4-) | intracellular | 4.2.1.-, 4.2.1.116, 4.2.1.17, 4.2.1.55 | SM_b20752 or SMc01153 or SMc02227 or MetaCyc_GJF6_4987_MONOMER or MetaCyc_GJF6_1272_MONOMER | -
(S)-3-Hydroxybutanoyl-CoA:NAD+ oxidoreductase | H(+) + NADH(2-) + acetoacetyl-CoA(4-) <-> (S)-3-hydroxybutanoyl-CoA(4-) + NAD(+) | intracellular | 1.1.1.157, 1.1.1.211, 1.1.1.35 | SMc02227 or SMc00727 | -
(S)-3-Hydroxybutanoyl-CoA 3-epimerase | (R)-3-hydroxybutanoyl-CoA(4-) <-> (S)-3-hydroxybutanoyl-CoA(4-) | intracellular | 5.1.2.3 | SMc02227 or MetaCyc_GJF6_546_MONOMER | -
(S)-hydroxyhexanoyl-CoA:NAD+ oxidoreductase | H(+) + NADH(2-) + 3-oxohexanoyl-CoA <-> (S)-3-hydroxyhexanoyl-CoA + NAD(+) | intracellular | 1.1.1.211, 1.1.1.35 | SMc02227 | -
(S)-Hydroxyhexanoyl-CoA hydro-lyase | H2O + trans-hex-2-enoyl-CoA <-> (S)-3-hydroxyhexanoyl-CoA | intracellular | 4.2.1.-, 4.2.1.17, 4.2.1.74 | SM_b20752 or SMc01153 or SMc02227 | -
(S)-hydroxyoctanoyl-CoA:NAD+ oxidoreductase | H(+) + NADH(2-) + 3-oxooctanoyl-CoA <-> (S)-3-hydroxyoctanoyl-CoA + NAD(+) | intracellular | 1.1.1.211, 1.1.1.35 | SMc02227 | -
(S)-Hydroxyoctanoyl-CoA hydro-lyase | H2O + trans-oct-2-enoyl-CoA <-> (S)-3-hydroxyoctanoyl-CoA | intracellular | 4.2.1.17, 4.2.1.74 | SM_b20752 or SMc01153 or SMc02227 | -
(S)-hydroxydecanoyl-CoA:NAD+ oxidoreductase | H(+) + NADH(2-) + 3-oxodecanoyl-CoA <-> (S)-3-hydroxydecanoyl-CoA + NAD(+) | intracellular | 1.1.1.211, 1.1.1.35 | SMc02227 | -
(S)-Hydroxydecanoyl-CoA hydro-lyase | H2O + trans-dec-2-enoyl-CoA <-> (S)-3-hydroxydecanoyl-CoA | intracellular | 4.2.1.17, 4.2.1.74 | SM_b20752 or SMc01153 or SMc02227 or MetaCyc_GJF6_4987_MONOMER or MetaCyc_GJF6_1272_MONOMER or MetaCyc_GJF6_4141_MONOMER or MetaCyc_GJF6_4877_MONOMER or MetaCyc_GJF6_4985_MONOMER or MetaCyc_GJF6_377_MONOMER or MetaCyc_GJF6_896_MONOMER or MetaCyc_GJF6_2307_MONOMER or MetaCyc_GJF6_2335_MONOMER or MetaCyc_GJF6_3394_MONOMER | -
(S)-3-hydroxydodecanoyl-CoA:NAD+ oxidoreductase | H(+) + NADH(2-) + 3-oxolauroyl-CoA <-> (S)-3-hydroxylauroyl-CoA + NAD(+) | intracellular | 1.1.1.211, 1.1.1.35 | SMc02227 | -
(S)-3-Hydroxydodecanoyl-CoA hydro-lyase | H2O + trans-dodec-2-enoyl-CoA(4-) <-> (S)-3-hydroxylauroyl-CoA | intracellular | 4.2.1.17, 4.2.1.74 | SM_b20752 or SMc01153 or SMc02227 | -
primary_alcohol:NAD+ oxidoreductase | H(+) + NADH(2-) + aldehyde <-> NAD(+) + a primary alcohol | intracellular | 1.1.1.1, 1.1.1.71 | SM_b20170 or SMa1296 or SMa2113 or SMc00105 or SMc01270 or SMc03929 or SMc04270 or MetaCyc_GJF6_5148_MONOMER or MetaCyc_GJF6_3513_MONOMER or MetaCyc_GJF6_3580_MONOMER or MetaCyc_GJF6_3822_MONOMER or MetaCyc_GJF6_3861_MONOMER or MetaCyc_GJF6_1428_MONOMER or MetaCyc_GJF6_1613_MONOMER or MetaCyc_GJF6_2265_MONOMER or MetaCyc_GJF6_2583_MONOMER or MetaCyc_GJF6_3052_MONOMER or MetaCyc_GJF6_1987_MONOMER or MetaCyc_GJF6_5634_MONOMER or MetaCyc_GJF6_5711_MONOMER or MetaCyc_GJF6_6156_MONOMER | -
(S)-3-Hydroxytetradecanoyl-CoA:NAD+ oxidoreductase | H(+) + NADH(2-) + 3-oxotetradecanoyl-CoA <-> (S)-3-hydroxytetradecanoyl-CoA + NAD(+) | intracellular | 1.1.1.211, 1.1.1.35 | SMc02227 | -
(S)-3-Hydroxytetradecanoyl-CoA hydro-lyase | H2O + trans-tetradec-2-enoyl-CoA <-> (S)-3-hydroxytetradecanoyl-CoA | intracellular | 4.2.1.17, 4.2.1.74 | SM_b20752 or SMc01153 or SMc02227 | -
Aldehyde:NAD+ oxidoreductase | H2O + aldehyde + NAD(+) <-> 2 H(+) + NADH(2-) + fatty acid anion | intracellular | 1.2.1.3, 1.2.1.5 | SM_b20891 or SM_b21301 or SMa0796 or SMa1844 or SMa2213 or SMc01971 or SMc02689 or SMc04385 or MetaCyc_GJF6_5125_MONOMER or MetaCyc_GJF6_5782_MONOMER or MetaCyc_GJF6_6198_MONOMER or MetaCyc_GJF6_3798_MONOMER or MetaCyc_GJF6_3824_MONOMER or MetaCyc_GJF6_4412_MONOMER or MetaCyc_GJF6_4987_MONOMER or MetaCyc_GJF6_2266_MONOMER or MetaCyc_GJF6_2406_MONOMER or MetaCyc_GJF6_2562_MONOMER or MetaCyc_GJF6_3381_MONOMER or MetaCyc_GJF6_3383_MONOMER or MetaCyc_GJF6_4240_MONOMER or MetaCyc_GJF6_6019_MONOMER | -
Fatty acid,reduced-flaboprotein:oxygen oxidoreductase (RH-hydroxylating or -epoxidizing) | 2-hydroxy fatty acid + H2O + an oxidized flavoprotein <-> a reduced flavoprotein + dioxygen + fatty acid anion | intracellular | 1.14.14.1 | SMc01812 | -
(S)-3-Hydroxyhexadecanoyl-CoA:NAD+ oxidoreductase | H(+) + NADH(2-) + 3-oxopalmitoyl-CoA(4-) <-> NAD(+) + (S)-3-hydroxypalmitoyl-CoA | intracellular | 1.1.1.211, 1.1.1.35 | SMc02227 | -
(S)-3-Hydroxyhexadecanoyl-CoA hydro-lyase | H2O + (E)-hexadec-2-enoyl-CoA <-> (S)-3-hydroxypalmitoyl-CoA | intracellular | 4.2.1.17, 4.2.1.74 | SM_b20752 or SMc01153 or SMc02227 | -
rubredoxin:NAD+ oxidoreductase | H(+) + 2 a reduced rubredoxin + NAD(+) <-> NADH(2-) + 2 an oxidized rubredoxin | intracellular | 1.18.1.1, 1.18.1.3, 1.18.1.4 | SM_b20820 or SMc00914 or SMc01990 | -
Butanoyl-CoA:oxygen 2-oxidoreductase | H(+) + crotonoyl-CoA(4-) + FADH2 <-> H(+) + butanoyl-CoA + FAD | intracellular | 1.3.3.6, 1.3.8.1, 1.3.8.7, 1.3.99.-, 1.3.99.2, 1.3.99.3 | SMc01639 | -
butanoyl-CoA:acetyl-CoA C-butanoyltransferase | CoA + 3-oxohexanoyl-CoA <-> acetyl-CoA(4-) + butanoyl-CoA | intracellular | 2.3.1.155, 2.3.1.16, 2.3.1.9 | SMa1450 or SMc00262 or SMc02228 or SMc03879 or SM_b20589 | -
Hexanoyl-CoA:acetyl-CoA C-acyltransferase | CoA + 3-oxooctanoyl-CoA <-> acetyl-CoA(4-) + hexanoyl-CoA | intracellular | 2.3.1.155, 2.3.1.16, 2.3.1.9 | SM_b20589 | -
Octanoyl-CoA:acetyl-CoA C-acyltransferase | CoA + 3-oxodecanoyl-CoA <-> acetyl-CoA(4-) + octanoyl-CoA(4-) | intracellular | 2.3.1.155, 2.3.1.16, 2.3.1.9 | SM_b20589 | -
Decanoyl-CoA:acetyl-CoA C-acyltransferase | CoA + 3-oxolauroyl-CoA <-> acetyl-CoA(4-) + decanoyl-CoA | intracellular | 2.3.1.155, 2.3.1.16, 2.3.1.9 | SM_b20589 | -
Lauroyl-CoA:acetyl-CoA C-acyltransferase | CoA + 3-oxotetradecanoyl-CoA <-> acetyl-CoA(4-) + lauroyl-CoA(4-) | intracellular | 2.3.1.155, 2.3.1.16, 2.3.1.9 | SM_b20589 | -
myristoyl-CoA:acetylCoA C-myristoyltransferase | CoA + 3-oxopalmitoyl-CoA(4-) <-> acetyl-CoA(4-) + myristoyl-CoA(4-) | intracellular | 2.3.1.155, 2.3.1.16, 2.3.1.9 | SM_b20589 | -
Acetyl-CoA:acetyl-CoA C-acetyltransferase | CoA + acetoacetyl-CoA(4-) <-> 2 acetyl-CoA(4-) | intracellular | 2.3.1.16, 2.3.1.9 | SMa1450 or SMc00262 or SMc02228 or SMc03879 | -
Tetradecanoyl-CoA:(acceptor) 2,3-oxidoreductase | H(+) + myristoyl-CoA(4-) + FAD <-> H(+) + FADH2 + trans-tetradec-2-enoyl-CoA | intracellular | 1.3.3.6, 1.3.8.7, 1.3.8.8, 1.3.8.9, 1.3.99.-, 1.3.99.13, 1.3.99.3 | SMc01639 | -
Lauroyl-CoA:(acceptor) 2,3-oxidoreductase | H(+) + lauroyl-CoA(4-) + FAD <-> H(+) + FADH2 + trans-dodec-2-enoyl-CoA(4-) | intracellular | 1.3.3.6, 1.3.8.7, 1.3.8.8, 1.3.99.-, 1.3.99.13, 1.3.99.3 | SMc01639 | -
Decanoyl-CoA:(acceptor) 2,3-oxidoreductase | H(+) + FADH2 + trans-dec-2-enoyl-CoA <-> H(+) + decanoyl-CoA + FAD | intracellular | 1.3.3.6, 1.3.8.7, 1.3.8.8, 1.3.99.-, 1.3.99.13, 1.3.99.3 | SMc01639 | -
Octanoyl-CoA:oxygen 2-oxidoreductase | H(+) + octanoyl-CoA(4-) + FAD <-> H(+) + FADH2 + trans-oct-2-enoyl-CoA | intracellular | 1.3.3.6, 1.3.8.7, 1.3.8.8, 1.3.99.-, 1.3.99.13, 1.3.99.3 | SMc01639 | -
Hexanoyl-CoA:(acceptor) 2,3-oxidoreductase | H(+) + FADH2 + trans-hex-2-enoyl-CoA <-> H(+) + hexanoyl-CoA + FAD | intracellular | 1.3.3.6, 1.3.8.1, 1.3.8.7, 1.3.8.8, 1.3.99.-, 1.3.99.13, 1.3.99.2, 1.3.99.3 | SMc01639 | -
cis,cis-3,6-Dodecadienoyl-CoA delta3-cis-delta2-trans-isomerase | trans,cis-Lauro-2,6-dienoyl-CoA <-> cis,cis-3,6-Dodecadienoyl-CoA | intracellular | 5.3.3.8 | SMc02227 | -
Glutaryl-CoA:(acceptor) 2,3-oxidoreductase (decarboxylating) | H(+) + CO(2) + crotonoyl-CoA(4-) + FADH2 <-> 2 H(+) + glutaryl-CoA(5-) + FAD | intracellular | 1.3.8.6, 1.3.99.7 | SM_b21181 | -
Palmitoyl-CoA:oxygen 2-oxidoreductase | H(+) + palmitoyl-CoA + FAD <-> H(+) + FADH2 + (E)-hexadec-2-enoyl-CoA | intracellular | 1.3.3.6, 1.3.8.7, 1.3.8.8, 1.3.8.9, 1.3.99.-, 1.3.99.13, 1.3.99.3 | SMc01639 | -
Palmitate:CoA ligase (AMP-forming) | diphosphate(3-) + AMP + palmitoyl-CoA <-> palmitate + CoA + ATP | intracellular | 6.2.1.12, 6.2.1.3 | SMc02162 or MetaCyc_GJF6_4792_MONOMER or MetaCyc_GJF6_2306_MONOMER or MetaCyc_GJF6_2695_MONOMER or MetaCyc_GJF6_3420_MONOMER | -

Genes: SMc02227, SMc00727, SM_b20752, SMc01153, MetaCyc_GJF6_4987_MONOMER, MetaCyc_GJF6_1272_MONOMER, SMc01639, MetaCyc_GJF6_546_MONOMER, SMa1450, SMc00262, SMc02228, SMc03879, SM_b20589, MetaCyc_GJF6_4141_MONOMER, MetaCyc_GJF6_4877_MONOMER, MetaCyc_GJF6_4985_MONOMER, MetaCyc_GJF6_377_MONOMER, MetaCyc_GJF6_896_MONOMER, MetaCyc_GJF6_2307_MONOMER, MetaCyc_GJF6_2335_MONOMER, MetaCyc_GJF6_3394_MONOMER, SM_b20170, SMa1296, SMa2113, SMc00105, SMc01270, SMc03929, SMc04270, MetaCyc_GJF6_5148_MONOMER, MetaCyc_GJF6_3513_MONOMER, MetaCyc_GJF6_3580_MONOMER, MetaCyc_GJF6_3822_MONOMER, MetaCyc_GJF6_3861_MONOMER, MetaCyc_GJF6_1428_MONOMER, MetaCyc_GJF6_1613_MONOMER, MetaCyc_GJF6_2265_MONOMER, MetaCyc_GJF6_2583_MONOMER, MetaCyc_GJF6_3052_MONOMER, MetaCyc_GJF6_1987_MONOMER, MetaCyc_GJF6_5634_MONOMER, MetaCyc_GJF6_5711_MONOMER, MetaCyc_GJF6_6156_MONOMER, SM_b21181, SM_b20891, SM_b21301, SMa0796, SMa1844, SMa2213, SMc01971, SMc02689, SMc04385, MetaCyc_GJF6_5125_MONOMER, MetaCyc_GJF6_5782_MONOMER, MetaCyc_GJF6_6198_MONOMER, MetaCyc_GJF6_3798_MONOMER, MetaCyc_GJF6_3824_MONOMER, MetaCyc_GJF6_4412_MONOMER, MetaCyc_GJF6_2266_MONOMER, MetaCyc_GJF6_2406_MONOMER, MetaCyc_GJF6_2562_MONOMER, MetaCyc_GJF6_3381_MONOMER, MetaCyc_GJF6_3383_MONOMER, MetaCyc_GJF6_4240_MONOMER, MetaCyc_GJF6_6019_MONOMER, SMc01812, SMc02162, MetaCyc_GJF6_4792_MONOMER, MetaCyc_GJF6_2306_MONOMER, MetaCyc_GJF6_2695_MONOMER, MetaCyc_GJF6_3420_MONOMER, SM_b20820, SMc00914, SMc01990